Fatty acid activation (cytosolic) in Homo sapiens
Subsystem of blankName (QuantitativeBiology/ai-hackathon-humangem), a genome-scale metabolic model of Homo sapiens. It holds 67 reactions and 16 genes.

1. Butanoate:CoA ligase (AMP-forming), EC 6.2.1.2
   ATP + butyrate + CoA -> AMP + butyryl-CoA + PPi  (cytosol)
   Genes: ACSM3 or ACSM2B or ACSM1 or ACSM5 or ACSM2A or ACSM4
   KEGG R01176; MetaNetX MNXR106508

2. MAR00165, EC 6.2.1.2
   ATP + CoA + valeric acid -> AMP + pentanoyl-CoA + PPi  (cytosol)
   Genes: ACSM3 or ACSM2B or ACSM1 or ACSM5 or ACSM2A or ACSM4

3. MAR00168, EC 6.2.1.2
   ATP + CoA + hexanoic acid -> AMP + hexanoyl-CoA + PPi  (cytosol)
   Genes: ACSM3 or ACSM2B or ACSM1 or ACSM5 or ACSM2A or ACSM4

4. MAR00171, EC 6.2.1.2
   ATP + CoA + heptylic acid -> AMP + heptanoyl-CoA + PPi  (cytosol)
   Genes: ACSM3 or ACSM2B or ACSM1 or ACSM5 or ACSM2A or ACSM4

5. MAR00174, EC 6.2.1.2
   ATP + CoA + octanoic acid -> AMP + octanoyl-CoA + PPi  (cytosol)
   Genes: ACSM3 or ACSM2B or ACSM1 or ACSM5 or ACSM2A or ACSM4

6. MAR00177, EC 6.2.1.2
   ATP + CoA + nonanoic acid -> AMP + nonanoyl-CoA + PPi  (cytosol)
   Genes: ACSM3 or ACSM2B or ACSM1 or ACSM5 or ACSM2A or ACSM4

7. MAR00180, EC 6.2.1.2
   ATP + CoA + decanoic acid -> AMP + decanoyl-CoA + PPi  (cytosol)
   Genes: ACSM3 or ACSM2B or ACSM1 or ACSM5 or ACSM2A or ACSM4

8. MAR00184, EC 6.2.1.2
   ATP + CoA + undecylic acid -> AMP + PPi + undecanoyl-CoA  (cytosol)
   Genes: ACSM3 or ACSM2B or ACSM1 or ACSM5 or ACSM2A or ACSM4

9. MAR00188, EC 6.2.1.3
   ATP + CoA + lauric acid -> AMP + lauroyl-CoA + PPi  (cytosol)
   Genes: ACSL4 or ACSBG1 or ACSL3 or ACSBG2 or SLC27A2 or ACSL1 or ACSL6 or ACSL5

10. MAR00192, EC 6.2.1.3
   ATP + CoA + tridecylic acid -> AMP + PPi + tridecanoyl-CoA  (cytosol)
   Genes: ACSL4 or ACSBG1 or ACSL3 or ACSBG2 or SLC27A2 or ACSL1 or ACSL6 or ACSL5

11. MAR00196, EC 6.2.1.3
   ATP + CoA + myristic acid -> AMP + myristoyl-CoA + PPi  (cytosol)
   Genes: ACSL4 or ACSBG1 or ACSL3 or ACSBG2 or SLC27A2 or ACSL1 or ACSL6 or ACSL5
   MetaNetX MNXR99145

12. MAR00200, EC 6.2.1.3
   (9E)-tetradecenoic acid + ATP + CoA -> (9E)-tetradecenoyl-CoA + AMP + PPi  (cytosol)
   Genes: ACSL4 or ACSBG1 or ACSL3 or ACSBG2 or SLC27A2 or ACSL1 or ACSL6 or ACSL5

13. MAR00204, EC 6.2.1.3
   (7Z)-tetradecenoic acid + ATP + CoA -> (7Z)-tetradecenoyl-CoA + AMP + PPi  (cytosol)
   Genes: ACSL4 or ACSBG1 or ACSL3 or ACSBG2 or SLC27A2 or ACSL1 or ACSL6 or ACSL5

14. MAR00209, EC 6.2.1.3
   ATP + CoA + physeteric acid -> 5-tetradecenoyl-CoA + AMP + PPi  (cytosol)
   Genes: ACSL4 or ACSBG1 or ACSL3 or ACSBG2 or SLC27A2 or ACSL1 or ACSL6 or ACSL5

15. MAR00213, EC 6.2.1.3
   ATP + CoA + pentadecylic acid -> AMP + pentadecanoyl-CoA + PPi  (cytosol)
   Genes: ACSL4 or ACSBG1 or ACSL3 or ACSBG2 or SLC27A2 or ACSL1 or ACSL6 or ACSL5
   MetaNetX MNXR99150

16. Palmitate:CoA ligase (AMP-forming), EC 6.2.1.3
   ATP + CoA + palmitate -> AMP + palmitoyl-CoA + PPi  (cytosol)
   Genes: ACSL4 or ACSBG1 or ACSL3 or ACSBG2 or SLC27A2 or ACSL1 or ACSL6 or ACSL5
   Evidence: PMID 8584017, 10548543, 17379924, 17681178, 10548543
   Rhea 30751; KEGG R01280; MetaNetX MNXR99153

17. MAR00226, EC 6.2.1.3
   ATP + CoA + palmitolate -> AMP + palmitoleoyl-CoA + PPi  (cytosol)
   Genes: ACSL4 or ACSBG1 or ACSL3 or ACSBG2 or SLC27A2 or ACSL1 or ACSL6 or ACSL5
   Evidence: PMID 8584017, 9784915, 10479480

18. MAR00233, EC 6.2.1.3
   7-palmitoleic acid + ATP + CoA -> 7-hexadecenoyl-CoA + AMP + PPi  (cytosol)
   Genes: ACSL4 or ACSBG1 or ACSL3 or ACSBG2 or SLC27A2 or ACSL1 or ACSL6 or ACSL5

19. MAR00237, EC 6.2.1.3
   ATP + CoA + margaric acid -> AMP + heptadecanoyl-CoA + PPi  (cytosol)
   Genes: ACSL4 or ACSBG1 or ACSL3 or ACSBG2 or SLC27A2 or ACSL1 or ACSL6 or ACSL5

20. MAR00241, EC 6.2.1.3
   (10Z)-heptadecenoic acid + ATP + CoA -> (10Z)-heptadecenoyl-CoA + AMP + PPi  (cytosol)
   Genes: ACSL4 or ACSBG1 or ACSL3 or ACSBG2 or SLC27A2 or ACSL1 or ACSL6 or ACSL5

21. MAR00245, EC 6.2.1.3
   9-heptadecylenic acid + ATP + CoA -> 9-heptadecenoyl-CoA + AMP + PPi  (cytosol)
   Genes: ACSL4 or ACSBG1 or ACSL3 or ACSBG2 or SLC27A2 or ACSL1 or ACSL6 or ACSL5

22. MAR00249, EC 6.2.1.3
   ATP + CoA + stearate -> AMP + PPi + stearoyl-CoA  (cytosol)
   Genes: ACSL4 or ACSBG1 or ACOT2 or ACSL3 or ACSBG2 or SLC27A2 or ACSL1 or ACSL6 or ACOT4 or ACSL5
   Evidence: PMID 8584017

23. MAR00255, EC 6.2.1.3
   (13Z)-octadecenoic acid + ATP + CoA -> (13Z)-octadecenoyl-CoA + AMP + PPi  (cytosol)
   Genes: ACSL4 or ACSBG1 or ACSL3 or ACSBG2 or SLC27A2 or ACSL1 or ACSL6 or ACSL5

24. MAR00259, EC 6.2.1.3
   ATP + cis-vaccenic acid + CoA -> AMP + cis-vaccenoyl-CoA + PPi  (cytosol)
   Genes: ACSL4 or ACSBG1 or ACSL3 or ACSBG2 or SLC27A2 or ACSL1 or ACSL6 or ACSL5

25. MAR00263, EC 6.2.1.3
   ATP + CoA + oleate -> AMP + oleoyl-CoA + PPi  (cytosol)
   Genes: ACSL4 or ACSBG1 or ACSL3 or ACSBG2 or SLC27A2 or ACSL1 or ACSL6 or ACSL5
   Evidence: PMID 8584017
   MetaNetX MNXR99168

26. MAR00267, EC 6.2.1.3
   ATP + CoA + elaidate -> (9E)-octadecenoyl-CoA + AMP + PPi  (cytosol)
   Genes: ACSL4 or ACSBG1 or ACSL3 or ACSBG2 or SLC27A2 or ACSL1 or ACSL6 or ACSL5

27. MAR00271, EC 6.2.1.3
   (7Z)-octadecenoic acid + ATP + CoA -> (13Z)-octadecenoyl-CoA + AMP + PPi  (cytosol)
   Genes: ACSL4 or ACSBG1 or ACSL3 or ACSBG2 or SLC27A2 or ACSL1 or ACSL6 or ACSL5

28. MAR00275, EC 6.2.1.3
   (6Z,9Z)-octadecadienoic acid + ATP + CoA -> (6Z,9Z)-octadecadienoyl-CoA + AMP + PPi  (cytosol)
   Genes: ACSL4 or ACSBG1 or ACSL3 or ACSBG2 or SLC27A2 or ACSL1 or ACSL6 or ACSL5

29. MAR00279, EC 6.2.1.3
   ATP + CoA + nonadecylic acid -> AMP + nonadecanoyl-CoA + PPi  (cytosol)
   Genes: ACSL4 or ACSBG1 or ACSL3 or ACSBG2 or SLC27A2 or ACSL1 or ACSL6 or ACSL5

30. MAR00283, EC 6.2.1.3
   ATP + CoA + eicosanoate -> AMP + eicosanoyl-CoA + PPi  (cytosol)
   Genes: ACSL4 or ACSBG1 or ACSL3 or ACSBG2 or SLC27A2 or ACSL1 or ACSL6 or ACSL5
   Rhea 46211, 46208; MetaNetX MNXR99181

31. MAR00289, EC 6.2.1.3
   (13Z)-eicosenoic acid + ATP + CoA -> (13Z)-eicosenoyl-CoA + AMP + PPi  (cytosol)
   Genes: ACSL4 or ACSBG1 or ACSL3 or ACSBG2 or SLC27A2 or ACSL1 or ACSL6 or ACSL5

32. MAR00293, EC 6.2.1.3
   ATP + cis-gondoic acid + CoA -> (11Z)-eicosenoyl-CoA + AMP + PPi  (cytosol)
   Genes: ACSL4 or ACSBG1 or ACSL3 or ACSBG2 or SLC27A2 or ACSL1 or ACSL6 or ACSL5

33. MAR00297, EC 6.2.1.3
   9-eicosenoic acid + ATP + CoA -> 9-eicosenoyl-CoA + AMP + PPi  (cytosol)
   Genes: ACSL4 or ACSBG1 or ACSL3 or ACSBG2 or SLC27A2 or ACSL1 or ACSL6 or ACSL5

34. MAR00301, EC 6.2.1.3
   8,11-eicosadienoic acid + ATP + CoA -> (8Z,11Z)-eicosadienoyl-CoA + AMP + PPi  (cytosol)
   Genes: ACSL4 or ACSBG1 or ACSL3 or ACSBG2 or SLC27A2 or ACSL1 or ACSL6 or ACSL5

35. MAR00305, EC 6.2.1.3
   ATP + CoA + mead acid -> (5Z,8Z,11Z)-eicosatrienoyl-CoA + AMP + PPi  (cytosol)
   Genes: ACSL4 or ACSBG1 or ACSL3 or ACSBG2 or SLC27A2 or ACSL1 or ACSL6 or ACSL5

36. MAR00309, EC 6.2.1.3
   ATP + CoA + heneicosanoic acid -> AMP + heneicosanoyl-CoA + PPi  (cytosol)
   Genes: ACSL4 or ACSBG1 or ACSL3 or ACSBG2 or SLC27A2 or ACSL1 or ACSL6 or ACSL5

37. MAR00313, EC 6.2.1.3
   ATP + behenic acid + CoA -> AMP + docosanoyl-CoA + PPi  (cytosol)
   Genes: ACSL4 or ACSBG1 or ACSL3 or ACSBG2 or SLC27A2 or ACSL1 or ACSL6 or ACSL5

38. MAR00319, EC 6.2.1.3
   ATP + cis-erucic acid + CoA -> (13Z)-docosenoyl-CoA + AMP + PPi  (cytosol)
   Genes: ACSL4 or ACSBG1 or ACSL3 or ACSBG2 or SLC27A2 or ACSL1 or ACSL6 or ACSL5

39. MAR00323, EC 6.2.1.3
   ATP + cis-cetoleic acid + CoA -> (11Z)-docosenoyl-CoA + AMP + PPi  (cytosol)
   Genes: ACSL4 or ACSBG1 or ACSL3 or ACSBG2 or SLC27A2 or ACSL1 or ACSL6 or ACSL5

40. MAR00327, EC 6.2.1.3
   ATP + CoA + tricosanoic acid -> AMP + PPi + tricosanoyl-CoA  (cytosol)
   Genes: ACSL4 or ACSBG1 or ACSL3 or ACSBG2 or SLC27A2 or ACSL1 or ACSL6 or ACSL5

41. MAR00331, EC 6.2.1.3
   ATP + CoA + lignocerate -> AMP + PPi + tetracosanoyl-CoA  (cytosol)
   Genes: ACSL4 or ACSBG1 or ACSL3 or ACSBG2 or SLC27A2 or ACSL1 or ACSL6 or ACSL5

42. MAR00337, EC 6.2.1.3
   ATP + CoA + nervonic acid -> (15Z)-tetracosenoyl-CoA + AMP + PPi  (cytosol)
   Genes: ACSL4 or ACSBG1 or ACSL3 or ACSBG2 or SLC27A2 or ACSL1 or ACSL6 or ACSL5

43. MAR00341, EC 6.2.1.3
   ATP + cerotic acid + CoA -> AMP + hexacosanoyl-CoA + PPi  (cytosol)
   Genes: ACSL4 or ACSBG1 or ACSL3 or ACSBG2 or SLC27A2 or ACSL1 or ACSL6 or ACSL5

44. MAR00345, EC 6.2.1.3
   ATP + CoA + ximenic acid -> AMP + hexacosenoyl-CoA + PPi  (cytosol)
   Genes: ACSL4 or ACSBG1 or ACSL3 or ACSBG2 or SLC27A2 or ACSL1 or ACSL6 or ACSL5

45. MAR00349, EC 6.2.1.3
   ATP + CoA + linolenate -> AMP + linolenoyl-CoA + PPi  (cytosol)
   Genes: ACSL4 or ACSBG1 or ACSL3 or ACSBG2 or SLC27A2 or ACSL1 or ACSL6 or ACSL5

46. MAR00353, EC 6.2.1.3
   ATP + CoA + stearidonic acid -> (6Z,9Z,12Z,15Z)-octadecatetraenoyl-CoA + AMP + PPi  (cytosol)
   Genes: ACSL4 or ACSBG1 or ACSL3 or ACSBG2 or SLC27A2 or ACSL1 or ACSL6 or ACSL5

47. MAR00357, EC 6.2.1.3
   ATP + CoA + omega-3-arachidonic acid -> (8Z,11Z,14Z,17Z)-eicosatetraenoyl-CoA + AMP + PPi  (cytosol)
   Genes: ACSL4 or ACSBG1 or ACSL3 or ACSBG2 or SLC27A2 or ACSL1 or ACSL6 or ACSL5

48. MAR00361, EC 6.2.1.3
   ATP + CoA + EPA -> (5Z,8Z,11Z,14Z,17Z)-eicosapentaenoyl-CoA + AMP + PPi  (cytosol)
   Genes: ACSL4 or ACSBG1 or ACSL3 or ACSBG2 or SLC27A2 or ACSL1 or ACSL6 or ACSL5
   Evidence: PMID 10479480, 9784915, 10479480, 9784915

49. MAR00365, EC 6.2.1.3
   ATP + CoA + DPA -> (7Z,10Z,13Z,16Z,19Z)-docosapentaenoyl-CoA + AMP + PPi  (cytosol)
   Genes: ACSL4 or ACSBG1 or ACSL3 or ACSBG2 or SLC27A2 or ACSL1 or ACSL6 or ACSL5

50. MAR00369, EC 6.2.1.3
   (9Z,12Z,15Z,18Z,21Z)-TPA + ATP + CoA -> (9Z,12Z,15Z,18Z,21Z)-tetracosapentaenoyl-CoA + AMP + PPi  (cytosol)
   Genes: ACSL4 or ACSBG1 or ACSL3 or ACSBG2 or SLC27A2 or ACSL1 or ACSL6 or ACSL5

51. MAR00373, EC 6.2.1.3
   (6Z,9Z,12Z,15Z,18Z,21Z)-THA + ATP + CoA -> (6Z,9Z,12Z,15Z,18Z,21Z)-tetracosahexaenoyl-CoA + AMP + PPi  (cytosol)
   Genes: ACSL4 or ACSBG1 or ACSL3 or ACSBG2 or SLC27A2 or ACSL1 or ACSL6 or ACSL5
   Evidence: PMID 9784915, 9784915

52. MAR00377, EC 6.2.1.3
   ATP + CoA + DHA -> (4Z,7Z,10Z,13Z,16Z,19Z)-docosahexaenoyl-CoA + AMP + PPi  (cytosol)
   Genes: ACSL4 or ACSBG1 or ACSL3 or ACSBG2 or SLC27A2 or ACSL1 or ACSL6 or ACSL5

53. MAR00381, EC 6.2.1.3
   (11Z,14Z,17Z)-eicosatrienoic acid + ATP + CoA -> (11Z,14Z,17Z)-eicosatrienoyl-CoA + AMP + PPi  (cytosol)
   Genes: ACSL4 or ACSBG1 or ACSL3 or ACSBG2 or SLC27A2 or ACSL1 or ACSL6 or ACSL5

54. MAR00385, EC 6.2.1.3
   13,16,19-docosatrienoic acid + ATP + CoA -> 13,16,19-docosatrienoyl-CoA + AMP + PPi  (cytosol)
   Genes: ACSL4 or ACSBG1 or ACSL3 or ACSBG2 or SLC27A2 or ACSL1 or ACSL6 or ACSL5

55. MAR00389, EC 6.2.1.3
   10,13,16,19-docosatetraenoic acid + ATP + CoA -> 10,13,16,19-docosatetraenoyl-CoA + AMP + PPi  (cytosol)
   Genes: ACSL4 or ACSBG1 or ACSL3 or ACSBG2 or SLC27A2 or ACSL1 or ACSL6 or ACSL5

56. MAR00393, EC 6.2.1.3
   12,15,18,21-tetracosatetraenoic acid + ATP + CoA -> 12,15,18,21-tetracosatetraenoyl-CoA + AMP + PPi  (cytosol)
   Genes: ACSL4 or ACSBG1 or ACSL3 or ACSBG2 or SLC27A2 or ACSL1 or ACSL6 or ACSL5

57. MAR00397, EC 6.2.1.3
   ATP + CoA + linoleate -> AMP + linoleoyl-CoA + PPi  (cytosol)
   Genes: ACSL4 or ACSBG1 or ACSL3 or ACSBG2 or SLC27A2 or ACSL1 or ACSL6 or ACSL5
   Evidence: PMID 8584017
   MetaNetX MNXR99175

58. MAR00401, EC 6.2.1.3
   ATP + CoA + gamma-linolenate -> AMP + gamma-linolenoyl-CoA + PPi  (cytosol)
   Genes: ACSL4 or ACSBG1 or ACSL3 or ACSBG2 or SLC27A2 or ACSL1 or ACSL6 or ACSL5
   Evidence: PMID 8584017

59. MAR00405, EC 6.2.1.3
   ATP + CoA + dihomo-gamma-linolenate -> AMP + dihomo-gamma-linolenoyl-CoA + PPi  (cytosol)
   Genes: ACSL4 or ACSBG1 or ACSL3 or ACSBG2 or SLC27A2 or ACSL1 or ACSL6 or ACSL5

60. Arachidonate:CoA ligase (AMP-forming), EC 6.2.1.3
   arachidonate + ATP + CoA -> AMP + arachidonyl-CoA + PPi  (cytosol)
   Genes: ACSL4 or ACSBG1 or ACSL3 or ACSBG2 or SLC27A2 or ACSL1 or ACSL6 or ACSL5
   Evidence: PMID 8584017, 12525535, 11889465
   Rhea 19713; KEGG R01598; MetaNetX MNXR99183

61. MAR00413, EC 6.2.1.3
   adrenic acid + ATP + CoA -> (7Z,10Z,13Z,16Z)-docosatetraenoyl-CoA + AMP + PPi  (cytosol)
   Genes: ACSL4 or ACSBG1 or ACSL3 or ACSBG2 or SLC27A2 or ACSL1 or ACSL6 or ACSL5

62. MAR00417, EC 6.2.1.3
   (9Z,12Z,15Z,18Z)-TTA + ATP + CoA -> (9Z,12Z,15Z,18Z)-tetracosatetraenoyl-CoA + AMP + PPi  (cytosol)
   Genes: ACSL4 or ACSBG1 or ACSL3 or ACSBG2 or SLC27A2 or ACSL1 or ACSL6 or ACSL5

63. MAR00421, EC 6.2.1.3
   (6Z,9Z,12Z,15Z,18Z)-TPA + ATP + CoA -> (6Z,9Z,12Z,15Z,18Z)-tetracosapentaenoyl-CoA + AMP + PPi  (cytosol)
   Genes: ACSL4 or ACSBG1 or ACSL3 or ACSBG2 or SLC27A2 or ACSL1 or ACSL6 or ACSL5
   Evidence: PMID 10479480, 9784915, 10479480, 9784915

64. MAR00425, EC 6.2.1.3
   (4Z,7Z,10Z,13Z,16Z)-DPA + ATP + CoA -> (4Z,7Z,10Z,13Z,16Z)-docosapentaenoyl-CoA + AMP + PPi  (cytosol)
   Genes: ACSL4 or ACSBG1 or ACSL3 or ACSBG2 or SLC27A2 or ACSL1 or ACSL6 or ACSL5

65. MAR00429, EC 6.2.1.3
   (11Z,14Z)-eicosadienoic acid + ATP + CoA -> (11Z,14Z)-eicosadienoyl-CoA + AMP + PPi  (cytosol)
   Genes: ACSL4 or ACSBG1 or ACSL3 or ACSBG2 or SLC27A2 or ACSL1 or ACSL6 or ACSL5

66. MAR00433, EC 6.2.1.3
   (13Z,16Z)-docosadienoic acid + ATP + CoA -> (13Z,16Z)-docosadienoyl-CoA + AMP + PPi  (cytosol)
   Genes: ACSL4 or ACSBG1 or ACSL3 or ACSBG2 or SLC27A2 or ACSL1 or ACSL6 or ACSL5

67. MAR00437, EC 6.2.1.3
   10,13,16-docosatriynoic acid + ATP + CoA -> 10,13,16-docosatrienoyl-CoA + AMP + PPi  (cytosol)
   Genes: ACSL4 or ACSBG1 or ACSL3 or ACSBG2 or SLC27A2 or ACSL1 or ACSL6 or ACSL5

Genes: ACSM3, ACSM2B, ACSM1, ACSM5, ACSM2A, ACSM4, ACSL4, ACSBG1, ACSL3, ACSBG2, SLC27A2, ACSL1, ACSL6, ACSL5, ACOT2, ACOT4